AGORA2 Escherichia coli KTE117: Thiamine metabolism
Organism: Escherichia coli KTE117
15 reactions and 21 genes.

1. 4-amino-5-hydroxymethyl-2-methylpyrimidine synthetase
   5-amino-1-(5-phospho-D-ribosyl)imidazole + H2O -> 4-Amino-5-hydroxymethyl-2-methylpyrimidine + glycolaldehyde + 0.5 O2 + phosphate  (cytosol)
   Genes: WIG_RS02225

2. hydroxymethylpyrimidine kinase (ATP), EC 2.7.1.49
   4-Amino-5-hydroxymethyl-2-methylpyrimidine + ATP -> 4-Amino-2-methyl-5-phosphomethylpyrimidine + ADP + H+  (cytosol)
   Genes: WIG_RS11285

3. phosphomethylpyrimidine kinase, EC 2.7.4.7
   4-Amino-2-methyl-5-phosphomethylpyrimidine + ATP -> 2-Methyl-4-amino-5-hydroxymethylpyrimidine diphosphate + ADP  (cytosol)
   Genes: 1169378.3.2253_18.peg

4. thiamine-phosphate diphosphorylase, EC 2.5.1.3
   2-Methyl-4-amino-5-hydroxymethylpyrimidine diphosphate + 4-Methyl-5-(2-phosphoethyl)-thiazole + H+ -> Diphosphate + Thiamin monophosphate  (cytosol)
   Genes: WIG_RS02230

5. Thiamin Phosphatase, EC 3.1.3.1, 3.1.3.100, 3.1.3.2
   H2O + Thiamin monophosphate -> phosphate + Thiamin  (cytosol)

6. thiamine kinase, EC 2.7.1.89
   ATP + Thiamin -> ADP + H+ + Thiamin monophosphate  (cytosol)
   Genes: WIG_RS16460 or WP_001116566.1

7. thiamine-phosphate kinase, EC 2.7.4.16
   ATP + Thiamin monophosphate -> ADP + Thiamine diphosphate  (cytosol)
   Genes: WIG_RS19885 or WP_000742109.1

8. Thiamine-phosphate diphosphorylase
   2-Methyl-4-amino-5-hydroxymethylpyrimidine diphosphate + 4-Methyl-5-[2-(phosphonooxy)ethyl]-1,3-thiazole-2-carboxylate + 2 H+ <-> CO2 + Diphosphate + Thiamin monophosphate  (cytosol)
   Genes: 1169378.3.4132_5.peg

9. thiaminase, EC 3.5.99.2
   H2O + Thiamin -> 4-Amino-5-hydroxymethyl-2-methylpyrimidine + 4-Methyl-5-(2-hydroxyethyl)-thiazole + H+  (cytosol)
   Genes: WIG_RS18560 or WP_001237072.1 or WP_001613899.1

10. hydroxyethylthiazole kinase, EC 2.7.1.50
   4-Methyl-5-(2-hydroxyethyl)-thiazole + ATP -> 4-Methyl-5-(2-phosphoethyl)-thiazole + ADP + H+  (cytosol)
   Genes: WIG_RS11280 or WP_001613399.1

11. 4-amino-2-methyl-5-phosphomethylpyrimidine synthetase
   5-amino-1-(5-phospho-D-ribosyl)imidazole + H2O + NAD+ -> 4-Amino-2-methyl-5-phosphomethylpyrimidine + 2 Formate + 3 H+ + NADH  (cytosol)

12. 4-amino-2-methyl-5-phosphomethylpyrimidine synthetase
   5-amino-1-(5-phospho-D-ribosyl)imidazole + S-Adenosyl-L-methionine -> 4-Amino-2-methyl-5-phosphomethylpyrimidine + carbon monoxide + 5-Deoxyadenosine + Formate + 2 H+ + L-methionine  (cytosol)
   Genes: 1169378.3.4133_16.peg

13. tRNA uracil 4-sulfurtransferase
   Adenylyl-[ThiS protein] + S-sulfanylcysteine-[IscS protein] + NADPH <-> AMP + HS-[IscS protein] + NADP+ + Thiocarboxy-[ThiS protein]  (cytosol)
   Genes: 1169378.3.458_21.peg

14. Thiazole synthase
   1-deoxy-D-xylulose 5-phosphate + Iminoglycine + Thiocarboxy-[ThiS protein] <-> 2-[(2R,5Z)-2-Carboxy-4-methylthiazol-5(2H)-ylidene]ethyl phosphate + 2 H2O + H+ + [ThiS protein]  (cytosol)
   Genes: 1169378.3.4129.peg

15. thiazole phosphate synthesis
   ATP + L-cysteine + 1-deoxy-D-xylulose 5-phosphate + L-tyrosine -> 4-Hydroxy-benzyl alcohol + 4-Methyl-5-(2-phosphoethyl)-thiazole + L-alanine + AMP + CO2 + H2O + H+ + Diphosphate  (cytosol)
   Genes: WIG_RS02235 and unknown gene and (WIG_RS02240 or WP_001612143.1) and unknown genes and WIG_RS02245

Genes: WIG_RS02225, 1169378.3.4133_16.peg, 1169378.3.4129.peg, WIG_RS11280, WP_001613399.1, WIG_RS11285, 1169378.3.2253_18.peg, 1169378.3.458_21.peg, WIG_RS02235, WIG_RS02240, WP_001612143.1, WIG_RS02245, WIG_RS16460, WP_001116566.1, WIG_RS18560, WP_001237072.1, WP_001613899.1, WIG_RS19885, WP_000742109.1, WIG_RS02230, 1169378.3.4132_5.peg